Cardiolipin Biosynthesis CL(i-14:0/a-13:0/i-15:0/i-16:0) (SMP0061001, PW061951)

Organism: Homo sapiens
Category: Disease

Summary:
Cardiolipin (CL) is an important component of the inner mitochondrial membrane where it constitutes about 20% of the total lipid composition. It is essential for the optimal function of numerous enzymes that are involved in mitochondrial energy metabolism. (Wikipedia) Cardiolipin biosynthesis occurs mainly in the mitochondria, but there also exists an alternative synthesis route for CDP-diacylglycerol that takes place in the endoplasmic reticulum. This second route may supplement this pathway. All membrane-localized enzymes are coloured dark green in the image. First, dihydroxyacetone phosphate (or glycerone phosphate) from glycolysis is used by the cytosolic enzyme glycerol-3-phosphate dehydrogenase [NAD(+)] to synthesize sn-glycerol 3-phosphate. Second, the mitochondrial outer membrane enzyme glycerol-3-phosphate acyltransferase esterifies an acyl-group to the sn-1 position of sn-glycerol 3-phosphate to form 1-acyl-sn-glycerol 3-phosphate (lysophosphatidic acid or LPA). Third, the enzyme 1-acyl-sn-glycerol-3-phosphate acyltransferase converts LPA into phosphatidic acid (PA or 1,2-diacyl-sn-glycerol 3-phosphate) by esterifying an acyl-group to the sn-2 position of the glycerol backbone. PA is then transferred to the inner mitochondrial membrane to continue cardiolipin synthesis. Fourth, magnesium-dependent phosphatidate cytidylyltransferase catalyzes the conversion of PA into CDP-diacylglycerol. Fifth, CDP-diacylglycerol--glycerol-3-phosphate 3-phosphatidyltransferase synthesizes phosphatidylglycerophosphate (PGP). Sixth, phosphatidylglycerophosphatase and protein-tyrosine phosphatase dephosphorylates PGP to form phosphatidylglycerol (PG). Last, cardiolipin synthase catalyzes the synthesis of cardiolipin by transferring a phosphatidyl group from a second CDP-diacylglycerol to PG. It requires a divalent metal cation cofactor. Newly synthesized cardiolipins undergo remodeling, a process carried out by the enzyme tafazzin. A mutated tafazzin gene disrupts this post-synthetic remodeling and causes Barth syndrome (BTHS), an X-linked human disease (PMID: 16973164). BTHS patients seem to lack acyl specificity and consequently, many potential cardiolipin species can exist (PMID: 16226238).

Proteins:
Phosphatidate cytidylyltransferase 2 (CDS2, O95674); Cardiolipin synthase (CRLS1, Q9UJA2); CDP-diacylglycerol--glycerol-3-phosphate 3-phosphatidyltransferase, mitochondrial (PGS1, Q32NB8); Glycerol-3-phosphate acyltransferase 1, mitochondrial (GPAM, Q9HCL2); Glycerol-3-phosphate dehydrogenase [NAD(+)], cytoplasmic (GPD1, P21695); Phosphatidylglycerophosphatase and protein-tyrosine phosphatase 1 (PTPMT1, Q8WUK0); 1-acyl-sn-glycerol-3-phosphate acyltransferase epsilon (AGPAT5, Q9NUQ2)

Metabolites:
Anteisotridecanoyl-CoA; CDP-DG(i-14:0/a-13:0); CDP-DG(i-15:0/i-16:0); CL(i-14:0/a-13:0/i-15:0/i-16:0); Coenzyme A; Cytidine monophosphate; Cytidine triphosphate; Dihydroxyacetone phosphate; Glycerol 3-phosphate; Hydrogen Ion; Isotetradecanoyl-CoA; LPA(i-14:0/0:0); NAD; NADH; PA(i-14:0/a-13:0); PG(i-14:0/a-13:0); PGP(i-14:0/a-13:0); Phosphate; Pyrophosphate; Water

Steps:
1. NADH + Dihydroxyacetone phosphate + Hydrogen Ion => NAD + Glycerol 3-phosphate; enzyme: Glycerol-3-phosphate dehydrogenase [NAD(+)], cytoplasmic (GPD1)
2. Isotetradecanoyl-CoA + Glycerol 3-phosphate => Coenzyme A + LPA(i-14:0/0:0); enzyme: Glycerol-3-phosphate acyltransferase 1, mitochondrial (GPAM)
3. LPA(i-14:0/0:0) + Anteisotridecanoyl-CoA => Coenzyme A + PA(i-14:0/a-13:0); enzyme: 1-acyl-sn-glycerol-3-phosphate acyltransferase epsilon (AGPAT5)
4. Cytidine triphosphate + PA(i-14:0/a-13:0) => CDP-DG(i-14:0/a-13:0) + Pyrophosphate; enzyme: Phosphatidate cytidylyltransferase 2 (CDS2); EC 2.7.7.41
5. CDP-DG(i-14:0/a-13:0) + Glycerol 3-phosphate => Cytidine monophosphate + PGP(i-14:0/a-13:0); enzyme: CDP-diacylglycerol--glycerol-3-phosphate 3-phosphatidyltransferase, mitochondrial (PGS1); EC 2.7.8.5
6. Water + PGP(i-14:0/a-13:0) => PG(i-14:0/a-13:0) + Phosphate; enzyme: Phosphatidylglycerophosphatase and protein-tyrosine phosphatase 1 (PTPMT1)
7. PG(i-14:0/a-13:0) + CDP-DG(i-15:0/i-16:0) => Cytidine monophosphate + CL(i-14:0/a-13:0/i-15:0/i-16:0); enzyme: Cardiolipin synthase (CRLS1)

Linked pathways:
Glycolysis via Dihydroxyacetone phosphate

References:
PMID 16678169, PMID 21173190, PMID 22409430, PMID 18238778, PMID 16460752, PMID 24549054, PMID 7772607, PMID 14702039, PMID 17974005